One subsystem of SRR9206399.asm1 (Gibbons-Lab/2021_microbiome_course_data), a genome-scale metabolic model of an organism or community that the file does not name: 4 reactions and 3 genes.
The model file names no subsystems; reactions are grouped by the subsystem or pathway that their identifiers have in BiGG, VMH, KEGG or MetaCyc, so a group may be only a fragment of its pathway.

1. Branched-chain-amino-acid transaminase
   (S)-3-Methyl-2-oxopentanoate + L-Glutamate <=> 2-Oxoglutarate + L-Isoleucine  (cytosol)
   Genes: k141_55_252

2. D-alanine transaminase, EC 2.6.1.21
   2-Oxoglutarate + D-Alanine <=> D-Glutamate + Pyruvate  (cytosol)
   Genes: k141_16_275

3. OIVD2E
   (S)-3-Methyl-2-oxopentanoate + CoA + 4 H+ + NAD+ => CO2 + 2-methylbutanoyl-CoA + NADH  (cytosol)

4. VOR2bE
   3-Methyl-2-oxobutanoate + CoA + Oxidized ferredoxin => CO2 + Reduced ferredoxin + H+ + Isobutyryl-CoA  (cytosol)
   Genes: k141_11_45

Subsystem: Stickland Reaction